Pantothenate and CoA biosynthesis in Natronomonas pharaonis (strain ATCC 35678 / DSM 2160)
Subsystem of Path2Models BMID000000141430, a genome-scale metabolic model of Natronomonas pharaonis (strain ATCC 35678 / DSM 2160). It holds 14 reactions and 26 genes.
The model assigns no subsystems; reactions are grouped by the KEGG pathway of their KEGG reaction, so a group may be only a fragment of its pathway. Arrows are two-way because the pipeline did not curate directions.

1. pyruvate:pyruvate acetaldehydetransferase (decarboxylating), EC 2.2.1.6, 4.1.3.18
   H(+) + 2 pyruvate ⇌ CO(2) + 2-acetyllactate  (intracellular)
   Genes: ilvN [NP2200A] or ilvB [NP2202A] or MetaCyc_GJX0_971_MONOMER or MetaCyc_GJX0_1118_MONOMER or MetaCyc_GJX0_1119_MONOMER

2. 2,3-Dihydroxy-3-methylbutanoate:NADP+ oxidoreductase (isomerizing), EC 1.1.1.86
   H(+) + 2-acetyllactate + NADPH ⇌ NADP(+) + 2,3-dihydroxy-3-methylbutanoate  (intracellular)
   Genes: ilvC [NP2198A] or MetaCyc_GJX0_1117_MONOMER

3. 2,3-Dihydroxy-3-methylbutanoate hydro-lyase, EC 4.2.1.9
   2,3-dihydroxy-3-methylbutanoate ⇌ H2O + 3-methyl-2-oxobutanoate  (intracellular)
   Genes: ilvD [NP4926A] or MetaCyc_GJX0_2498_MONOMER

4. L-Valine:2-oxoglutarate aminotransferase, EC 2.6.1.42, 2.6.1.6
   3-methyl-2-oxobutanoate + L-glutamate ⇌ L-valine zwitterion + 2-oxoglutarate  (intracellular)
   Genes: NP_RS02005 [NP0798A] or NP_RS12400 [NP5036A] or MetaCyc_GJX0_410_MONOMER or MetaCyc_GJX0_2553_MONOMER

5. 5,10-Methylenetetrahydrofolate:3-methyl-2-oxobutanoate hydroxymethyltransferase, EC 2.1.2.11
   (6R)-5,10-methylenetetrahydrofolate + H2O + 3-methyl-2-oxobutanoate ⇌ (6S)-5,6,7,8-tetrahydrofolate + 2-dehydropantoate  (intracellular)
   Genes: panB [NP4334A] or MetaCyc_GJX0_2199_MONOMER

6. (R)-Pantoate:NADP+ 2-oxidoreductase, EC 1.1.1.169
   H(+) + NADPH + 2-dehydropantoate ⇌ NADP(+) + (R)-pantoate  (intracellular)
   Genes: NP_RS02365 [NP0942A] or MetaCyc_GJX0_484_MONOMER

7. ATP:(R)-pantoate 4-phosphotransferase, EC 2.7.1.169
   H(+) + (R)-4-phosphonatopantoate + ADP ⇌ ATP + (R)-pantoate  (intracellular)
   Genes: NP_RS02120 [NP0844A] or MetaCyc_GJX0_433_MONOMER

8. N-[(R)-4'-Phosphopantothenoyl]-L-cysteine carboxy-lyase, EC 4.1.1.36
   H(+) + N-[(R)-4-phosphonatopantothenoyl]-L-cysteinate ⇌ CO(2) + D-pantetheine 4'-phosphate  (intracellular)
   Genes: coaBC [NP1374A] or MetaCyc_GJX0_703_MONOMER

9. ATP:pantetheine-4'-phosphate adenylyltransferase, EC 2.7.7.3
   H(+) + ATP + D-pantetheine 4'-phosphate ⇌ diphosphate(3-) + 3'-dephospho-CoA(2-)  (intracellular)
   Genes: NP_RS08330 [NP3368A] or MetaCyc_GJX0_1710_MONOMER

10. Dephospho-CoA nucleotidohydrolase, EC 3.6.1.9
   H2O + 3'-dephospho-CoA(2-) ⇌ 2 H(+) + AMP + D-pantetheine 4'-phosphate  (intracellular)
   Genes: NP_RS08330 [NP3368A]

11. ATP:dephospho-CoA 3'-phosphotransferase, EC 2.7.1.24
   H(+) + CoA + ADP ⇌ ATP + 3'-dephospho-CoA(2-)  (intracellular)
   Genes: MetaCyc_GJX0_446_MONOMER

12. (R)-4'-Phosphopantothenate:L-cysteine ligase, EC 6.3.2.5
   H(+) + diphosphate(3-) + AMP + N-[(R)-4-phosphonatopantothenoyl]-L-cysteinate ⇌ ATP + (R)-4'-phosphopantothenate + L-cysteine zwitterion  (intracellular)
   Genes: coaBC [NP1374A]

13. (R)-4'-Phosphopantothenate:L-cysteine ligase, EC 6.3.2.5
   (R)-4'-phosphopantothenate + L-cysteine zwitterion + CTP(3-) ⇌ H(+) + diphosphate(3-) + CMP + N-[(R)-4-phosphonatopantothenoyl]-L-cysteinate  (intracellular)
   Genes: coaBC [NP1374A] or MetaCyc_GJX0_703_MONOMER

14. (R)-4-phosphopantoate:beta-alanine ligase (AMP-forming), EC 6.3.2.36
   H(+) + diphosphate(3-) + AMP + (R)-4'-phosphopantothenate ⇌ beta-alanine zwitterion + (R)-4-phosphonatopantoate + ATP  (intracellular)
   Genes: NP_RS02130 [NP0848A] or MetaCyc_GJX0_435_MONOMER

Genes: NP_RS02005, NP_RS12400, MetaCyc_GJX0_410_MONOMER, MetaCyc_GJX0_2553_MONOMER, ilvD, MetaCyc_GJX0_2498_MONOMER, ilvN, ilvB, MetaCyc_GJX0_971_MONOMER, MetaCyc_GJX0_1118_MONOMER, MetaCyc_GJX0_1119_MONOMER, coaBC, MetaCyc_GJX0_703_MONOMER, NP_RS02365, MetaCyc_GJX0_484_MONOMER, panB, MetaCyc_GJX0_2199_MONOMER, ilvC, MetaCyc_GJX0_1117_MONOMER, NP_RS08330, MetaCyc_GJX0_1710_MONOMER, NP_RS02130, MetaCyc_GJX0_435_MONOMER, NP_RS02120, MetaCyc_GJX0_433_MONOMER, MetaCyc_GJX0_446_MONOMER